Ether lipid metabolism in Leptospira biflexa serovar Patoc (strain Patoc 1 / ATCC 23582 / Paris)
Subsystem of Path2Models BMID000000140382, a genome-scale metabolic model of Leptospira biflexa serovar Patoc (strain Patoc 1 / ATCC 23582 / Paris). It holds 1 reaction and 1 gene.
The model assigns no subsystems; reactions are grouped by the KEGG pathway of their KEGG reaction, so a group may be only a fragment of its pathway. Arrows are two-way because the pipeline did not curate directions.

1. 1-Acyl-glycerone-3-phosphate:long-chain-alcohol O-3-phospho-2-oxopropanyltransferase, EC 2.5.1.26
   1-acylglycerone 3-phosphate + fatty alcohol <=> Long-chain acid anion + O-alkylglycerone phosphate  (intracellular)
   Genes: LEPBI_II0038